Klebsiella pneumoniae MGH 78578 SEED model (ModelSEED/ProjectNotebooks): Cobalamin synthesis
Organism: Klebsiella pneumoniae subsp. pneumoniae MGH 78578
7 reactions and 10 genes.

1. L-threonine-O-3-phosphate carboxy-lyase, EC 4.1.1.81
   H+ + L-Threonine phosphate => CO2 + (R)-1-Aminopropan-2-yl phosphate  (cytosol)
   Genes: peg.3227

2. Nicotinate-nucleotide:dimethylbenzimidazole, EC 2.4.2.21
   Nicotinate ribonucleotide + Dimethylbenzimidazole <=> H+ + Niacin + alpha-Ribazole 5'-phosphate  (cytosol)
   Genes: (peg.2471) or (peg.3185)

3. alpha-ribazole 5-phosphate phosphatase, EC 3.1.3.73
   H2O + alpha-Ribazole 5'-phosphate => Phosphate + H+ + alpha-Ribazole  (cytosol)
   Genes: peg.691

4. Adenosylcobalamin 5'-phosphate synthase, EC 2.7.8.26
   alpha-Ribazole + Adenosylcobinamide-GDP <=> GMP + Calomide  (cytosol)
   Genes: peg.2472

5. ATP:cob(I)yrinic acid-a,c-diamide Cobeta-adenosyltransferase, EC 2.5.1.17
   ATP + Cob(I)yrinate diamide <=> Triphosphate + Adenosyl cobyrinate diamide  (cytosol)
   Genes: (peg.1288) or (peg.3218) or (peg.3534)

6. adenosylcobyric acid synthase (glutamine-hydrolysing), EC 6.3.5.10
   4 H2O + 4 ATP + 4 L-Glutamine + Adenosyl cobyrinate diamide <=> 4 ADP + 4 Phosphate + 4 L-Glutamate + 4 H+ + Adenosylcobyric acid  (cytosol)
   Genes: peg.3187

7. Adenosyl cobinamide phosphate guanyltransferase, EC 2.7.7.62
   GTP + H+ + Adenosyl cobinamide phosphate <=> PPi + Adenosylcobinamide-GDP  (cytosol)
   Genes: peg.3186